One subsystem of new_model_v2 (LewisLabUCSD/celegans_reconciliation), a genome-scale metabolic model of an organism or community that the file does not name: 4 reactions and 2 genes.

1. Acetyl-CoA carboxylase, EC 6.4.1.2
   Bicarbonate + ATP + Acetyl-CoA => Phosphate + 2 proton + ADP + Malonyl-CoA  (cytosol)
   Genes: W09B6.1
   Note: proteins: MONOMER909-3930

2. [Acyl-carrier protein] S-malonyltransferase, EC 2.3.1.39
   proton + Malonyl-CoA + holo-[acp] => Coenzyme A + malonyl-[acp]  (cytosol)
   Genes: F32H2.5
   Note: proteins: F32H2.5

3. acetoacetyl-[acyl-carrier protein] synthase, EC 2.3.1.41
   acetyl-[acp] + malonyl-[acp] => CO2 + acetoacetyl-[acp] + holo-[acp]  (cytosol)
   Genes: F32H2.5
   Note: proteins: F32H2.5

4. [Acyl-carrier protein] S-acetyltransferase, EC 2.3.1.38
   Acetyl-CoA + holo-[acp] => Coenzyme A + acetyl-[acp]  (cytosol)
   Genes: F32H2.5
   Note: proteins: F32H2.5

Genes: F32H2.5, W09B6.1

Subsystem: fatty acid biosynthesis initiation